Metabolic pathways - Pyrococcus furiosus COM1 (part 1 of 4)
KEGG pathway pfi01100
Organism: Pyrococcus furiosus COM1 (Prokaryotes > Archaea > Methanobacteriota > Pyrococcus)
Projected from a reference pathway through KEGG orthologs, so not all of it need apply to this organism.
Class: Pathway map

## Glycolysis (Embden-Meyerhof pathway), glucose => pyruvate (module M00001, complete in this genome)
1. alpha-D-Glucose <=> alpha-D-Glucose 6-phosphate. alpha-D-Glucose + ADP <=> alpha-D-Glucose 6-phosphate + AMP (R09085, EC 2.7.1.147). Catalysed by ADP-dependent phosphofructokinase/glucokinase: PFC_00640, PFC_09670.
2. alpha-D-Glucose 6-phosphate <=> D-Fructose 6-phosphate (R13199, EC 5.3.1.9). Catalysed by glucose-6-phosphate isomerase, archaeal: PFC_00035.
3. D-Fructose 6-phosphate <=> D-Fructose 1,6-bisphosphate. ADP + D-Fructose 6-phosphate <=> AMP + D-Fructose 1,6-bisphosphate (R05805, EC 2.7.1.146). Catalysed by ADP-dependent phosphofructokinase/glucokinase: PFC_00640, PFC_09670.
4. D-Fructose 1,6-bisphosphate <=> Glycerone phosphate + D-Glyceraldehyde 3-phosphate (R01068, EC 4.1.2.13). Catalysed by fructose 1,6-bisphosphate aldolase/phosphatase: PFC_02205; fructose-bisphosphate aldolase, class I: PFC_08800.
5. Glycerone phosphate <=> D-Glyceraldehyde 3-phosphate. D-Glyceraldehyde 3-phosphate <=> Glycerone phosphate (R01015, EC 5.3.1.1). Catalysed by triosephosphate isomerase (TIM): PFC_08985.
6. D-Glyceraldehyde 3-phosphate <=> 3-Phospho-D-glyceroyl phosphate. D-Glyceraldehyde 3-phosphate + Orthophosphate + NAD+ <=> 3-Phospho-D-glyceroyl phosphate + NADH + H+ (R01061, EC 1.2.1.59). Catalysed by glyceraldehyde-3-phosphate dehydrogenase (NAD(P)+) (phosphorylating): PFC_09215. Alternatively: D-Glyceraldehyde 3-phosphate + Orthophosphate + NADP+ <=> 3-Phospho-D-glyceroyl phosphate + NADPH + H+ (R01063, EC 1.2.1.59). Catalysed by glyceraldehyde-3-phosphate dehydrogenase (NAD(P)+) (phosphorylating): PFC_09215.
7. 3-Phospho-D-glyceroyl phosphate <=> 3-Phospho-D-glycerate. ATP + 3-Phospho-D-glycerate <=> ADP + 3-Phospho-D-glyceroyl phosphate (R01512, EC 2.7.2.3). Catalysed by phosphoglycerate kinase: pgk (PFC_04520).
Alternative to steps 6-7: D-Glyceraldehyde 3-phosphate <=> 3-Phospho-D-glycerate. D-Glyceraldehyde 3-phosphate + H2O + 2 Oxidized ferredoxin <=> 3-Phospho-D-glycerate + 2 H+ + 2 Reduced ferredoxin (R07159, EC 1.2.7.6). Catalysed by glyceraldehyde-3-phosphate dehydrogenase (ferredoxin): PFC_01435.
8. 3-Phospho-D-glycerate <=> 2-Phospho-D-glycerate. 2-Phospho-D-glycerate <=> 3-Phospho-D-glycerate (R01518, EC 5.4.2.12). Catalysed by 2,3-bisphosphoglycerate-independent phosphoglycerate mutase: PFC_08785.
9. 2-Phospho-D-glycerate <=> Phosphoenolpyruvate. 2-Phospho-D-glycerate <=> Phosphoenolpyruvate + H2O (R00658, EC 4.2.1.11). Catalysed by enolase 1/2/3: eno (PFC_00135), PFC_10400.
10. Phosphoenolpyruvate <=> Pyruvate. ATP + Pyruvate <=> ADP + Phosphoenolpyruvate (R00200, EC 2.7.1.40). Catalysed by pyruvate kinase: PFC_05160.

## Gluconeogenesis, oxaloacetate => fructose-6P (module M00003, complete in this genome)
1. Oxaloacetate <=> Phosphoenolpyruvate. GTP + Oxaloacetate <=> GDP + Phosphoenolpyruvate + CO2 (R00431, EC 4.1.1.32). Catalysed by phosphoenolpyruvate carboxykinase (GTP): PFC_00510. Alternatively: ITP + Oxaloacetate <=> IDP + Phosphoenolpyruvate + CO2 (R00726, EC 4.1.1.32). Catalysed by phosphoenolpyruvate carboxykinase (GTP): PFC_00510.
2. Phosphoenolpyruvate <=> 2-Phospho-D-glycerate. Reaction R00658 (eno, PFC_10400), as in step 9 of module M00001.
3. 2-Phospho-D-glycerate <=> 3-Phospho-D-glycerate. Reaction R01518 (PFC_08785), as in step 8 of module M00001.
4. 3-Phospho-D-glycerate <=> 3-Phospho-D-glyceroyl phosphate. Reaction R01512 (pgk), as in step 7 of module M00001.
5. 3-Phospho-D-glyceroyl phosphate <=> D-Glyceraldehyde 3-phosphate. Reaction R01061 (PFC_09215), as in step 6 of module M00001. Alternatively: Reaction R01063 (PFC_09215), as in step 6 of module M00001.
6. D-Glyceraldehyde 3-phosphate <=> Glycerone phosphate. Reaction R01015 (PFC_08985), as in step 5 of module M00001.
7. Glycerone phosphate + D-Glyceraldehyde 3-phosphate <=> D-Fructose 1,6-bisphosphate. Reaction R01068 (PFC_02205, PFC_08800), as in step 4 of module M00001.
8. D-Fructose 1,6-bisphosphate <=> D-Fructose 6-phosphate. D-Fructose 1,6-bisphosphate + H2O <=> D-Fructose 6-phosphate + Orthophosphate (R00762, EC 3.1.3.11). Catalysed by fructose 1,6-bisphosphate aldolase/phosphatase: PFC_02205.

## C5 isoprenoid biosynthesis, mevalonate pathway, archaea (module M00849, complete in this genome)
1. Acetyl-CoA <=> Acetoacetyl-CoA. 2 Acetyl-CoA <=> CoA + Acetoacetyl-CoA (R00238, EC 2.3.1.9). Catalysed by acetyl-CoA C-acetyltransferase: PFC_04095.
2. Acetoacetyl-CoA + Acetyl-CoA <=> (S)-3-Hydroxy-3-methylglutaryl-CoA. (S)-3-Hydroxy-3-methylglutaryl-CoA + CoA <=> Acetyl-CoA + H2O + Acetoacetyl-CoA (R01978, EC 2.3.3.10). Catalysed by hydroxymethylglutaryl-CoA synthase: PFC_04090.
3. (S)-3-Hydroxy-3-methylglutaryl-CoA <=> (R)-Mevalonate. (R)-Mevalonate + CoA + 2 NADP+ <=> (S)-3-Hydroxy-3-methylglutaryl-CoA + 2 NADPH + 2 H+ (R02082, EC 1.1.1.34). Catalysed by hydroxymethylglutaryl-CoA reductase (NADPH): PFC_09350.
4. (R)-Mevalonate <=> (R)-5-Phosphomevalonate. ATP + (R)-Mevalonate <=> ADP + (R)-5-Phosphomevalonate (R02245, EC 2.7.1.36). Catalysed by mevalonate kinase: PFC_10420.
5. (R)-5-Phosphomevalonate <=> trans-Anhydromevalonate 5-phosphate. (R)-5-Phosphomevalonate <=> trans-Anhydromevalonate 5-phosphate + H2O (R12894, EC 4.2.1.182). Catalysed by phosphomecalonate degydratase small subunit: PFC_01035; phosphomecalonate degydratase large subunit: PFC_01030.
6. trans-Anhydromevalonate 5-phosphate <=> Isopentenyl phosphate. trans-Anhydromevalonate 5-phosphate <=> Isopentenyl phosphate + CO2 (R12895, EC 4.1.1.126). Catalysed by flavin prenyltransferase: PFC_03535; anhydromevalonate phosphate decarboxylase: PFC_04915.
7. From the product of step 3: (R)-Mevalonate <=> (R)-Mevalonate 3-phosphate. Reaction R10779. No gene is listed for this step.
8. (R)-Mevalonate 3-phosphate <=> (R)-Mevalonate 3,5-bisphosphate. Reaction R10780. No gene is listed for this step.
9. (R)-Mevalonate 3,5-bisphosphate <=> Isopentenyl phosphate. Reaction R10781. No gene is listed for this step.
10. Isopentenyl phosphate <=> Isopentenyl diphosphate. ATP + Isopentenyl phosphate <=> ADP + Isopentenyl diphosphate (R10093, EC 2.7.4.26). Catalysed by isopentenyl phosphate kinase: PFC_10425.
11. Isopentenyl diphosphate <=> Dimethylallyl diphosphate (R01123, EC 5.3.3.2). Catalysed by isopentenyl-diphosphate Delta-isomerase: PFC_03475.

## Coenzyme A biosynthesis, archaea, 2-oxoisovalerate => 4-phosphopantoate => CoA (module M00914, complete in this genome)
1. 3-Methyl-2-oxobutanoic acid <=> 2-Dehydropantoate. 5,10-Methylenetetrahydrofolate + 3-Methyl-2-oxobutanoic acid + H2O <=> Tetrahydrofolate + 2-Dehydropantoate (R01226, EC 2.1.2.11). Catalysed by 3-methyl-2-oxobutanoate hydroxymethyltransferase: panB (PFC_04940).
2. 2-Dehydropantoate <=> (R)-Pantoate. (R)-Pantoate + NADP+ <=> 2-Dehydropantoate + NADPH + H+ (R02472, EC 1.1.1.169). Catalysed by 2-dehydropantoate 2-reductase: PFC_06205.
3. (R)-Pantoate <=> (R)-4-Phosphopantoate. ATP + (R)-Pantoate <=> ADP + (R)-4-Phosphopantoate (R09378, EC 2.7.1.169). Catalysed by pantoate kinase: PFC_09240.
4. (R)-4-Phosphopantoate <=> D-4'-Phosphopantothenate. ATP + (R)-4-Phosphopantoate + beta-Alanine <=> AMP + Diphosphate + D-4'-Phosphopantothenate (R09379, EC 6.3.2.36). Catalysed by 4-phosphopantoate---beta-alanine ligase: PFC_06160.
5. D-4'-Phosphopantothenate <=> (R)-4'-Phosphopantothenoyl-L-cysteine. CTP + D-4'-Phosphopantothenate + L-Cysteine <=> CMP + Diphosphate + (R)-4'-Phosphopantothenoyl-L-cysteine (R04231, EC 6.3.2.5). Catalysed by phosphopantothenoylcysteine decarboxylase / phosphopantothenate---cysteine ligase: PFC_06425.
6. (R)-4'-Phosphopantothenoyl-L-cysteine <=> Pantetheine 4'-phosphate. (R)-4'-Phosphopantothenoyl-L-cysteine <=> Pantetheine 4'-phosphate + CO2 (R03269, EC 4.1.1.36). Catalysed by phosphopantothenoylcysteine decarboxylase / phosphopantothenate---cysteine ligase: PFC_06425.
7. Pantetheine 4'-phosphate <=> Dephospho-CoA. ATP + Pantetheine 4'-phosphate <=> Diphosphate + Dephospho-CoA (R03035, EC 2.7.7.3). Catalysed by pantetheine-phosphate adenylyltransferase: PFC_04640.
8. Dephospho-CoA <=> CoA. GTP + Dephospho-CoA <=> GDP + CoA (R12608, EC 2.7.1.237). Catalysed by GTP-dependent dephospho-CoA kinase: PFC_00325.

## Pentose bisphosphate pathway (nucleoside degradation), archaea, nucleoside/NMP => 3-PGA/glycerone phosphate (module M00968, complete in this genome)
1. Uridine <=> alpha-D-Ribose 1-phosphate. Reaction R01876. No gene is listed for this step.
2. New starting compound: Guanosine <=> alpha-D-Ribose 1-phosphate. Guanosine + Orthophosphate <=> Guanine + alpha-D-Ribose 1-phosphate (R02147, EC 2.4.2.15). Catalysed by guanosine phosphorylase: PFC_03460.
3. alpha-D-Ribose 1-phosphate <=> D-Ribose 1,5-bisphosphate. ADP + alpha-D-Ribose 1-phosphate <=> AMP + D-Ribose 1,5-bisphosphate (R11535, EC 2.7.1.212). Catalysed by alpha-D-ribose-1-phosphate 5-kinase (ADP): PFC_09155.
4. New starting compound: AMP <=> D-Ribose 1,5-bisphosphate. AMP + Orthophosphate <=> Adenine + D-Ribose 1,5-bisphosphate (R10836, EC 2.4.2.57). Catalysed by AMP phosphorylase: PFC_10580.
5. New starting compound: CMP <=> D-Ribose 1,5-bisphosphate. CMP + Orthophosphate <=> Cytosine + D-Ribose 1,5-bisphosphate (R10837, EC 2.4.2.57). Catalysed by AMP phosphorylase: PFC_10580.
6. New starting compound: UMP <=> D-Ribose 1,5-bisphosphate. UMP + Orthophosphate <=> Uracil + D-Ribose 1,5-bisphosphate (R10838, EC 2.4.2.57). Catalysed by AMP phosphorylase: PFC_10580.
7. D-Ribose 1,5-bisphosphate <=> D-Ribulose 1,5-bisphosphate (R10555, EC 5.3.1.29). Catalysed by ribose 1,5-bisphosphate isomerase: PFC_07590.
8. D-Ribulose 1,5-bisphosphate <=> 3-Phospho-D-glycerate. D-Ribulose 1,5-bisphosphate + Oxygen <=> 3-Phospho-D-glycerate + 2-Phosphoglycolate (R03140, EC 4.1.1.39). Catalysed by ribulose-bisphosphate carboxylase large chain: rbcL (PFC_05005).
9. From the product of step 7: D-Ribulose 1,5-bisphosphate <=> D-Ribulose 1-phosphate. Reaction R13090. No gene is listed for this step.
10. D-Ribulose 1-phosphate <=> Glycerone phosphate. D-Ribulose 1-phosphate <=> Glycerone phosphate + Glycolaldehyde (R12696, EC 4.1.2.17). Catalysed by L-fuculose-phosphate aldolase: PFC_07665.

## Shikimate pathway, phosphoenolpyruvate + erythrose-4P => chorismate (module M00022, complete in this genome)
1. Phosphoenolpyruvate + D-Erythrose 4-phosphate <=> 2-Dehydro-3-deoxy-D-arabino-heptonate 7-phosphate. Phosphoenolpyruvate + D-Erythrose 4-phosphate + H2O <=> 2-Dehydro-3-deoxy-D-arabino-heptonate 7-phosphate + Orthophosphate (R01826, EC 2.5.1.54). Catalysed by 3-deoxy-7-phosphoheptulonate synthase: PFC_10155.
2. 2-Dehydro-3-deoxy-D-arabino-heptonate 7-phosphate <=> 3-Dehydroquinate. 2-Dehydro-3-deoxy-D-arabino-heptonate 7-phosphate <=> 3-Dehydroquinate + Orthophosphate (R03083, EC 4.2.3.4). Catalysed by 3-dehydroquinate synthase: aroB (PFC_10150).
3. 3-Dehydroquinate <=> 3-Dehydroshikimate. 3-Dehydroquinate <=> 3-Dehydroshikimate + H2O (R03084, EC 4.2.1.10). Catalysed by 3-dehydroquinate dehydratase I: aroD (PFC_10145).
4. 3-Dehydroshikimate <=> Shikimate. Shikimate + NADP+ <=> 3-Dehydroshikimate + NADPH + H+ (R02413, EC 1.1.1.25). Catalysed by shikimate dehydrogenase: aroE (PFC_10140).
5. Shikimate <=> Shikimate 3-phosphate. ATP + Shikimate <=> ADP + Shikimate 3-phosphate (R02412, EC 2.7.1.71). Catalysed by shikimate kinase: PFC_10135.
6. Shikimate 3-phosphate <=> 5-O-(1-Carboxyvinyl)-3-phosphoshikimate. Phosphoenolpyruvate + Shikimate 3-phosphate <=> Orthophosphate + 5-O-(1-Carboxyvinyl)-3-phosphoshikimate (R03460, EC 2.5.1.19). Catalysed by 3-phosphoshikimate 1-carboxyvinyltransferase: PFC_10110.
7. 5-O-(1-Carboxyvinyl)-3-phosphoshikimate <=> Chorismate. 5-O-(1-Carboxyvinyl)-3-phosphoshikimate <=> Chorismate + Orthophosphate (R01714, EC 4.2.3.5). Catalysed by chorismate synthase: PFC_10105.

## Citrate cycle, first carbon oxidation, oxaloacetate => 2-oxoglutarate (module M00010, complete in this genome)
1. Oxaloacetate + Acetyl-CoA <=> Citrate. Citrate + CoA <=> Acetyl-CoA + H2O + Oxaloacetate (R00351, EC 2.3.3.5). Catalysed by 2-methylcitrate synthase: PFC_00075.
2. Citrate <=> Isocitrate. Citrate <=> cis-Aconitate + H2O (R01325, EC 4.2.1.3). Catalysed by aconitate hydratase A / 2-methylisocitrate dehydratase: PFC_00065. Then: Isocitrate <=> cis-Aconitate + H2O (R01900, EC 4.2.1.3). Catalysed by aconitate hydratase A / 2-methylisocitrate dehydratase: PFC_00065. Alternatively: Citrate <=> Isocitrate (R01324, EC 4.2.1.3). Catalysed by aconitate hydratase A / 2-methylisocitrate dehydratase: PFC_00065.
3. Isocitrate <=> 2-Oxoglutarate. Isocitrate + NADP+ <=> Oxalosuccinate + NADPH + H+ (R01899, EC 1.1.1.42). Catalysed by isocitrate dehydrogenase: PFC_00070. Then: Oxalosuccinate <=> 2-Oxoglutarate + CO2 (R00268, EC 1.1.1.42). Catalysed by isocitrate dehydrogenase: PFC_00070. Alternatively: Isocitrate + NADP+ <=> 2-Oxoglutarate + CO2 + NADPH + H+ (R00267, EC 1.1.1.42). Catalysed by isocitrate dehydrogenase: PFC_00070.

## Tryptophan biosynthesis, chorismate => tryptophan (module M00023, complete in this genome)
1. Chorismate <=> Anthranilate. Chorismate + Ammonia <=> Anthranilate + Pyruvate + H2O (R00985, EC 4.1.3.27). Catalysed by anthranilate synthase component I: PFC_10060; anthranilate synthase component II: PFC_10065. Alternatively: Chorismate + L-Glutamine <=> Anthranilate + Pyruvate + L-Glutamate (R00986, EC 4.1.3.27). Catalysed by anthranilate synthase component I: PFC_10060; anthranilate synthase component II: PFC_10065.
2. Anthranilate <=> N-(5-Phospho-D-ribosyl)anthranilate. N-(5-Phospho-D-ribosyl)anthranilate + Diphosphate <=> Anthranilate + 5-Phospho-alpha-D-ribose 1-diphosphate (R01073, EC 2.4.2.18). Catalysed by anthranilate phosphoribosyltransferase: trpD (PFC_10055).
3. N-(5-Phospho-D-ribosyl)anthranilate <=> 1-(2-Carboxyphenylamino)-1-deoxy-D-ribulose 5-phosphate (R03509, EC 5.3.1.24). Catalysed by phosphoribosylanthranilate isomerase: PFC_10070.
4. 1-(2-Carboxyphenylamino)-1-deoxy-D-ribulose 5-phosphate <=> Indoleglycerol phosphate. 1-(2-Carboxyphenylamino)-1-deoxy-D-ribulose 5-phosphate <=> Indoleglycerol phosphate + CO2 + H2O (R03508, EC 4.1.1.48). Catalysed by indole-3-glycerol phosphate synthase: trpC (PFC_10050).
5. Indoleglycerol phosphate <=> L-Tryptophan. L-Serine + Indoleglycerol phosphate <=> L-Tryptophan + D-Glyceraldehyde 3-phosphate + H2O (R02722, EC 4.2.1.20). Catalysed by tryptophan synthase alpha chain: trpA (PFC_10080); tryptophan synthase beta chain: PFC_10075; tryptophan synthase beta chain: PFC_07190.

## Threonine biosynthesis, aspartate => homoserine => threonine (module M00018, complete in this genome)
1. L-Aspartate <=> 4-Phospho-L-aspartate. ATP + L-Aspartate <=> ADP + 4-Phospho-L-aspartate (R00480, EC 2.7.2.4). Catalysed by aspartate kinase: PFC_04495, PFC_04500.
2. 4-Phospho-L-aspartate <=> L-Aspartate 4-semialdehyde. L-Aspartate 4-semialdehyde + Orthophosphate + NADP+ <=> 4-Phospho-L-aspartate + NADPH + H+ (R02291, EC 1.2.1.11). Catalysed by aspartate-semialdehyde dehydrogenase: PFC_04515.
3. L-Aspartate 4-semialdehyde <=> L-Homoserine. L-Homoserine + NAD+ <=> L-Aspartate 4-semialdehyde + NADH + H+ (R01773, EC 1.1.1.3). Catalysed by homoserine dehydrogenase: PFC_04745. Alternatively: L-Homoserine + NADP+ <=> L-Aspartate 4-semialdehyde + NADPH + H+ (R01775, EC 1.1.1.3). Catalysed by homoserine dehydrogenase: PFC_04745.
4. L-Homoserine <=> O-Phospho-L-homoserine. ATP + L-Homoserine <=> ADP + O-Phospho-L-homoserine (R01771, EC 2.7.1.39). Catalysed by homoserine kinase: PFC_04505.
5. O-Phospho-L-homoserine <=> L-Threonine. O-Phospho-L-homoserine + H2O <=> L-Threonine + Orthophosphate (R01466, EC 4.2.3.1). Catalysed by threonine synthase: PFC_04510, PFC_05120, PFC_06255, PFC_08055, PFC_10410.

## Lysine biosynthesis, mediated by LysW, 2-aminoadipate => lysine (module M00031, complete in this genome)
1. L-2-Aminoadipate <=> LysW-gamma-L-alpha-aminoadipate. L-2-Aminoadipate + alpha-Aminoadipate carrier protein LysW + ATP <=> LysW-gamma-L-alpha-aminoadipate + ADP + Orthophosphate (R09775, EC 6.3.2.43). Catalysed by [lysine-biosynthesis-protein LysW]---L-2-aminoadipate ligase: PFC_00105; alpha-aminoadipate-LysW ligase/glutamate-LysW ligase: PFC_10195.
2. LysW-gamma-L-alpha-aminoadipate <=> LysW-gamma-L-alpha-aminoadipyl 6-phosphate. LysW-gamma-L-alpha-aminoadipate + ATP <=> LysW-gamma-L-alpha-aminoadipyl 6-phosphate + ADP (R09776, EC 2.7.2.17). Catalysed by [amino group carrier protein]-L-2-aminoadipate/L-glutamate 6-kinase: PFC_10185.
3. LysW-gamma-L-alpha-aminoadipyl 6-phosphate <=> LysW-gamma-L-alpha-aminoadipate 6-semialdehyde. LysW-gamma-L-alpha-aminoadipyl 6-phosphate + NADPH + H+ <=> LysW-gamma-L-alpha-aminoadipate 6-semialdehyde + NADP+ + Orthophosphate (R09777, EC 1.2.1.103). Catalysed by [amino group carrier protein]-6-phospho-L-2-aminoadipate/5-phospho-L-glutamate reductase: argC (PFC_10190).
4. LysW-gamma-L-alpha-aminoadipate 6-semialdehyde <=> LysW-gamma-L-lysine. LysW-gamma-L-alpha-aminoadipate 6-semialdehyde + L-Glutamate <=> LysW-gamma-L-lysine + 2-Oxoglutarate (R09778, EC 2.6.1.118). Catalysed by [amino-group carrier protein]-gamma-(L-lysyl/L-ornithyl)-L-glutamate aminotransferase: argD (PFC_10180).
5. LysW-gamma-L-lysine <=> L-Lysine. LysW-gamma-L-lysine + H2O <=> L-Lysine + alpha-Aminoadipate carrier protein LysW (R09779, EC 3.5.1.130). Catalysed by [amino group carrier protein]-lysine/ornithine hydrolase: PFC_10175.

## Pyrimidine ribonucleotide biosynthesis, UMP => UDP/UTP,CDP/CTP (module M00052, complete in this genome)
1. UMP <=> UDP. ATP + UMP <=> ADP + UDP (R00158, EC 2.7.4.22). Catalysed by uridylate kinase: pyrH (PFC_06260).
2. UDP <=> UTP. ATP + UDP <=> ADP + UTP (R00156, EC 2.7.4.6). Catalysed by nucleoside-diphosphate kinase: ndk (PFC_03875).
3. UTP <=> CTP. ATP + UTP + Ammonia <=> ADP + Orthophosphate + CTP (R00571, EC 6.3.4.2). Catalysed by CTP synthase: pyrG (PFC_09395). Alternatively: ATP + UTP + L-Glutamine + H2O <=> ADP + Orthophosphate + CTP + L-Glutamate (R00573, EC 6.3.4.2). Catalysed by CTP synthase: pyrG.
4. CTP <=> CDP. ATP + CDP <=> ADP + CTP (R00570, EC 2.7.4.6). Catalysed by nucleoside-diphosphate kinase: ndk.

## Molybdenum cofactor biosynthesis, GTP => molybdenum cofactor (module M00880, complete in this genome)
1. GTP <=> (8S)-3',8-Cyclo-7,8-dihydroguanosine 5'-triphosphate. GTP + S-Adenosyl-L-methionine + Reduced acceptor <=> (8S)-3',8-Cyclo-7,8-dihydroguanosine 5'-triphosphate + 5'-Deoxyadenosine + L-Methionine + Acceptor (R09394, EC 4.1.99.22). Catalysed by GTP 3',8-cyclase: moaA (PFC_07755).
2. (8S)-3',8-Cyclo-7,8-dihydroguanosine 5'-triphosphate <=> Precursor Z. (8S)-3',8-Cyclo-7,8-dihydroguanosine 5'-triphosphate + H2O <=> Precursor Z + Diphosphate (R11372, EC 4.6.1.17). Catalysed by cyclic pyranopterin monophosphate synthase: PFC_09320.
3. Precursor Z <=> Molybdopterin. Precursor Z + 2 Thiocarboxy-[sulfur-carrier protein] <=> Molybdopterin + 2 Sulfur-carrier protein (R09395, EC 2.8.1.12). Catalysed by molybdopterin synthase catalytic subunit: PFC_07705.
4. Molybdopterin <=> Adenylated molybdopterin. ATP + Molybdopterin <=> Diphosphate + Adenylated molybdopterin (R09726, EC 2.7.7.75). Catalysed by molybdopterin adenylyltransferase: PFC_00905.
5. Adenylated molybdopterin <=> Molybdoenzyme molybdenum cofactor. Adenylated molybdopterin + Molybdate <=> Molybdoenzyme molybdenum cofactor + AMP + H2O (R09735, EC 2.10.1.1). Catalysed by molybdopterin molybdotransferase: PFC_01835, PFC_09675.

## Thiamine biosynthesis, archaea, AIR (+ NAD+) => TMP/TPP (module M00896, complete in this genome)
1. Glycine + NAD+ <=> ADP-5-ethyl-4-methylthiazole-2-carboxylate. NAD+ + Glycine + Hydrogen sulfide <=> Nicotinamide + ADP-5-ethyl-4-methylthiazole-2-carboxylate + 3 H2O (R12026, EC 2.4.2.59). Catalysed by sulfide-dependent adenosine diphosphate thiazole synthase: PFC_06880.
2. ADP-5-ethyl-4-methylthiazole-2-carboxylate <=> 2-(2-Carboxy-4-methylthiazol-5-yl)ethyl phosphate. Reaction R10711. No gene is listed for this step.
3. New starting compound: Aminoimidazole ribotide <=> 4-Amino-2-methyl-5-(phosphooxymethyl)pyrimidine. Aminoimidazole ribotide + S-Adenosyl-L-methionine <=> 4-Amino-2-methyl-5-(phosphooxymethyl)pyrimidine + 5'-Deoxyadenosine + L-Methionine + Formate + CO (R03472, EC 4.1.99.17). Catalysed by phosphomethylpyrimidine synthase: PFC_06885.
4. 4-Amino-2-methyl-5-(phosphooxymethyl)pyrimidine <=> 4-Amino-5-hydroxymethyl-2-methylpyrimidine diphosphate. ATP + 4-Amino-2-methyl-5-(phosphooxymethyl)pyrimidine <=> ADP + 4-Amino-5-hydroxymethyl-2-methylpyrimidine diphosphate (R04509, EC 2.7.4.7). Catalysed by hydroxymethylpyrimidine kinase / phosphomethylpyrimidine kinase / thiamine-phosphate diphosphorylase: PFC_05880.
5. 4-Amino-5-hydroxymethyl-2-methylpyrimidine diphosphate + 2-(2-Carboxy-4-methylthiazol-5-yl)ethyl phosphate <=> Thiamin monophosphate. 4-Amino-5-hydroxymethyl-2-methylpyrimidine diphosphate + 2-(2-Carboxy-4-methylthiazol-5-yl)ethyl phosphate <=> Thiamin monophosphate + Diphosphate + CO2 (R10712, EC 2.5.1.3). Catalysed by thiamine-phosphate pyrophosphorylase: thiE (PFC_05885); hydroxymethylpyrimidine kinase / phosphomethylpyrimidine kinase / thiamine-phosphate diphosphorylase: PFC_05880.
6. Thiamin monophosphate <=> Thiamin diphosphate. ATP + Thiamin monophosphate <=> ADP + Thiamin diphosphate (R00617, EC 2.7.4.16). Catalysed by thiamine-monophosphate kinase: PFC_09200.

## Adenine ribonucleotide biosynthesis, IMP => ADP,ATP (module M00049, complete in this genome)
1. IMP <=> N6-(1,2-Dicarboxyethyl)-AMP. GTP + IMP + L-Aspartate <=> GDP + Orthophosphate + N6-(1,2-Dicarboxyethyl)-AMP (R01135, EC 6.3.4.4). Catalysed by adenylosuccinate synthase: PFC_00615.
2. N6-(1,2-Dicarboxyethyl)-AMP <=> AMP. N6-(1,2-Dicarboxyethyl)-AMP <=> Fumarate + AMP (R01083, EC 4.3.2.2). Catalysed by adenylosuccinate lyase: PFC_02490.
3. AMP <=> ADP. ATP + AMP <=> 2 ADP (R00127, EC 2.7.4.3). Catalysed by adenylate kinase: adk (PFC_04460), PFC_09590; adenylate kinase: PFC_04890.
4. ADP <=> ATP. ATP + NDP <=> ADP + Nucleoside triphosphate (R00331, EC 2.7.4.6). Catalysed by nucleoside-diphosphate kinase: ndk.

## Polyamine biosynthesis, arginine => agmatine => putrescine => spermidine (module M00133, complete in this genome)
1. L-Arginine <=> Agmatine. L-Arginine <=> Agmatine + CO2 (R00566, EC 4.1.1.19). Catalysed by arginine decarboxylase: PFC_10490.
2. Agmatine <=> Putrescine. Agmatine + H2O <=> Putrescine + Urea (R01157, EC 3.5.3.11). Catalysed by agmatinase: PFC_01615, PFC_08795.
3. New starting compound: S-Adenosyl-L-methionine <=> S-Adenosylmethioninamine. S-Adenosyl-L-methionine + H+ <=> S-Adenosylmethioninamine + CO2 (R00178, EC 4.1.1.50). Catalysed by S-adenosylmethionine decarboxylase: PFC_08930.
4. S-Adenosylmethioninamine + Putrescine <=> Spermidine. S-Adenosylmethioninamine + Putrescine <=> 5'-Methylthioadenosine + Spermidine (R01920, EC 2.5.1.16). Catalysed by spermidine synthase: PFC_07565.

## Leucine biosynthesis, 2-oxoisovalerate => 2-oxoisocaproate (module M00432, complete in this genome)
1. 3-Methyl-2-oxobutanoic acid + Acetyl-CoA <=> alpha-Isopropylmalate. alpha-Isopropylmalate + CoA <=> Acetyl-CoA + 3-Methyl-2-oxobutanoic acid + H2O (R01213, EC 2.3.3.13). Catalysed by 2-isopropylmalate synthase: PFC_03905, PFC_03925, PFC_10215.
2. alpha-Isopropylmalate => (2R,3S)-3-Isopropylmalate. alpha-Isopropylmalate <=> 2-Isopropylmaleate + H2O (R03968, EC 4.2.1.33). Catalysed by 3-isopropylmalate/(R)-2-methylmalate dehydratase large subunit: PFC_03910, PFC_10210; 3-isopropylmalate/(R)-2-methylmalate dehydratase small subunit: leuD (PFC_03915), leuD (PFC_10205). Then: (2R,3S)-3-Isopropylmalate <=> 2-Isopropylmaleate + H2O (R04001, EC 4.2.1.33). Catalysed by 3-isopropylmalate/(R)-2-methylmalate dehydratase large subunit: PFC_03910, PFC_10210; 3-isopropylmalate/(R)-2-methylmalate dehydratase small subunit: leuD.
3. (2R,3S)-3-Isopropylmalate <=> 4-Methyl-2-oxopentanoate. (2R,3S)-3-Isopropylmalate + NAD+ <=> (2S)-2-Isopropyl-3-oxosuccinate + NADH + H+ (R04426, EC 1.1.1.85). Catalysed by 3-isopropylmalate dehydrogenase: PFC_03920. Then: 4-Methyl-2-oxopentanoate + CO2 <=> (2S)-2-Isopropyl-3-oxosuccinate (R01652). Non-enzymatic.

## Glycogen biosynthesis, glucose-1P => glycogen/starch (module M00854, complete in this genome)
1. D-Glucose 1-phosphate <=> UDP-glucose. UTP + D-Glucose 1-phosphate <=> Diphosphate + UDP-glucose (R00289, EC 2.7.7.9). Catalysed by UTP--glucose-1-phosphate uridylyltransferase: PFC_03005, PFC_05995.
2. UDP-glucose <=> Amylose. UDP-glucose + Amylose <=> UDP + Amylose (R00292, EC 2.4.1.242). Catalysed by glycogen synthase: PFC_08345.
3. From the substrate of step 1: D-Glucose 1-phosphate <=> ADP-glucose. Reaction R00948. No gene is listed for this step.
4. ADP-glucose <=> Amylose. ADP-glucose + Amylose <=> ADP + Amylose (R02421, EC 2.4.1.242). Catalysed by glycogen synthase: PFC_08345.
5. Amylose <=> Starch (R02110, EC 2.4.1.18). Catalysed by 1,4-alpha-glucan branching enzyme: PFC_06190.

## UDP-GlcNAc biosynthesis, prokaryotes, Fru-6P => UDP-GlcNAc (module M00909, complete in this genome)
1. D-Fructose 6-phosphate <=> D-Glucosamine 6-phosphate. L-Glutamine + D-Fructose 6-phosphate <=> L-Glutamate + D-Glucosamine 6-phosphate (R00768, EC 2.6.1.16). Catalysed by glutamine---fructose-6-phosphate transaminase (isomerizing): PFC_00955, PFC_07415.
2. D-Glucosamine 6-phosphate <=> alpha-D-Glucosamine 1-phosphate. alpha-D-Glucosamine 1-phosphate <=> D-Glucosamine 6-phosphate (R02060, EC 5.4.2.10). Catalysed by phosphoglucosamine mutase: glmM (PFC_03505).
3. alpha-D-Glucosamine 1-phosphate <=> N-Acetyl-alpha-D-glucosamine 1-phosphate. Acetyl-CoA + alpha-D-Glucosamine 1-phosphate <=> CoA + N-Acetyl-alpha-D-glucosamine 1-phosphate (R05332, EC 2.3.1.157). Catalysed by UDP-N-acetylglucosamine diphosphorylase / glucose-1-phosphate thymidylyltransferase / UDP-N-acetylgalactosamine diphosphorylase / glucosamine-1-phosphate N-acetyltransferase / galactosamine-1-phosphate N-acetyltransferase: PFC_00225.
4. N-Acetyl-alpha-D-glucosamine 1-phosphate <=> UDP-N-acetyl-alpha-D-glucosamine. UTP + N-Acetyl-alpha-D-glucosamine 1-phosphate <=> Diphosphate + UDP-N-acetyl-alpha-D-glucosamine (R00416, EC 2.7.7.23). Catalysed by UDP-N-acetylglucosamine diphosphorylase / glucose-1-phosphate thymidylyltransferase / UDP-N-acetylgalactosamine diphosphorylase / glucosamine-1-phosphate N-acetyltransferase / galactosamine-1-phosphate N-acetyltransferase: PFC_00225.

## Thiamine salvage pathway, HMP/HET => TMP (module M00899, complete in this genome)
1. 5-(2-Hydroxyethyl)-4-methylthiazole <=> 4-Methyl-5-(2-phosphooxyethyl)thiazole. ATP + 5-(2-Hydroxyethyl)-4-methylthiazole <=> ADP + 4-Methyl-5-(2-phosphooxyethyl)thiazole (R04448, EC 2.7.1.50). Catalysed by hydroxyethylthiazole kinase: PFC_05890.
2. New starting compound: 4-Amino-5-hydroxymethyl-2-methylpyrimidine <=> 4-Amino-2-methyl-5-(phosphooxymethyl)pyrimidine. ATP + 4-Amino-5-hydroxymethyl-2-methylpyrimidine <=> ADP + 4-Amino-2-methyl-5-(phosphooxymethyl)pyrimidine (R03471, EC 2.7.1.49). Catalysed by hydroxymethylpyrimidine kinase / phosphomethylpyrimidine kinase / thiamine-phosphate diphosphorylase: PFC_05880.
3. 4-Amino-2-methyl-5-(phosphooxymethyl)pyrimidine <=> 4-Amino-5-hydroxymethyl-2-methylpyrimidine diphosphate. Reaction R04509 (PFC_05880), as in step 4 of module M00896.
4. 4-Amino-5-hydroxymethyl-2-methylpyrimidine diphosphate + 4-Methyl-5-(2-phosphooxyethyl)thiazole <=> Thiamin monophosphate. 4-Amino-5-hydroxymethyl-2-methylpyrimidine diphosphate + 4-Methyl-5-(2-phosphooxyethyl)thiazole <=> Diphosphate + Thiamin monophosphate (R03223, EC 2.5.1.3). Catalysed by thiamine-phosphate pyrophosphorylase: thiE; hydroxymethylpyrimidine kinase / phosphomethylpyrimidine kinase / thiamine-phosphate diphosphorylase: PFC_05880.

## Serine biosynthesis, glycerate-3P => serine (module M00020, complete in this genome)
1. 3-Phospho-D-glycerate <=> 3-Phosphonooxypyruvate. 3-Phospho-D-glycerate + NAD+ <=> 3-Phosphonooxypyruvate + NADH + H+ (R01513, EC 1.1.1.95). Catalysed by D-3-phosphoglycerate dehydrogenase / 2-oxoglutarate reductase: PFC_06195.
2. 3-Phosphonooxypyruvate <=> O-Phospho-L-serine. O-Phospho-L-serine + 2-Oxoglutarate <=> 3-Phosphonooxypyruvate + L-Glutamate (R04173, EC 2.6.1.52). Catalysed by phosphoserine transaminase: PFC_06595.
3. O-Phospho-L-serine <=> L-Serine. O-Phospho-L-serine + H2O <=> L-Serine + Orthophosphate (R00582, EC 3.1.3.3). Catalysed by phosphoserine phosphatase: PFC_08980.

## C10-C20 isoprenoid biosynthesis, bacteria (module M00364, complete in this genome)
1. Dimethylallyl diphosphate + Isopentenyl diphosphate <=> Geranyl diphosphate. Dimethylallyl diphosphate + Isopentenyl diphosphate <=> Diphosphate + Geranyl diphosphate (R01658, EC 2.5.1.1). Catalysed by geranylgeranyl diphosphate synthase, type I: PFC_04735.
2. Geranyl diphosphate + Isopentenyl diphosphate <=> trans,trans-Farnesyl diphosphate. Geranyl diphosphate + Isopentenyl diphosphate <=> Diphosphate + trans,trans-Farnesyl diphosphate (R02003, EC 2.5.1.10). Catalysed by geranylgeranyl diphosphate synthase, type I: PFC_04735.
3. trans,trans-Farnesyl diphosphate + Isopentenyl diphosphate <=> Geranylgeranyl diphosphate. trans,trans-Farnesyl diphosphate + Isopentenyl diphosphate <=> Diphosphate + Geranylgeranyl diphosphate (R02061, EC 2.5.1.29). Catalysed by geranylgeranyl diphosphate synthase, type I: PFC_04735.

## Pentose phosphate pathway, archaea, fructose-6P => ribose-5P (module M00580, complete in this genome)
1. D-Fructose 6-phosphate <=> D-arabino-Hex-3-ulose 6-phosphate. D-arabino-Hex-3-ulose 6-phosphate <=> D-Fructose 6-phosphate (R05339, EC 5.3.1.27). Catalysed by 3-hexulose-6-phosphate synthase / 6-phospho-3-hexuloisomerase: PFC_00160.
